A KEGG organism pathway
Organism: Salmonella enterica subsp. enterica serovar Typhimurium DT2 (Prokaryotes > Bacteria > Enterobacteria > Salmonella)
Derived from the reference map by orthology, which does not show that the pathway is active here.

Reactions
* 1D-myo-Inositol 3-phosphate => myo-Inositol. 1D-myo-Inositol 3-phosphate + H2O <=> myo-Inositol + Orthophosphate (R01187, EC 3.1.3.25). Catalysed by myo-inositol-1(or 4)-monophosphatase: suhB (STMDT2_25071).
* Inositol 1-phosphate => myo-Inositol. Inositol 1-phosphate + H2O <=> myo-Inositol + Orthophosphate (R01185, EC 3.1.3.25). Catalysed by myo-inositol-1(or 4)-monophosphatase: suhB.
* myo-Inositol <=> 2,4,6/3,5-Pentahydroxycyclohexanone. myo-Inositol + NAD+ <=> 2,4,6/3,5-Pentahydroxycyclohexanone + NADH + H+ (R01183, EC 1.1.1.18). Catalysed by myo-inositol 2-dehydrogenase / D-chiro-inositol 1-dehydrogenase: STMDT2_42721, STMDT2_42781.
* 2,4,6/3,5-Pentahydroxycyclohexanone <=> 3D-3,5/4-Trihydroxycyclohexane-1,2-dione. 2,4,6/3,5-Pentahydroxycyclohexanone <=> 3D-3,5/4-Trihydroxycyclohexane-1,2-dione + H2O (R02782, EC 4.2.1.44). Catalysed by inosose dehydratase: STMDT2_42711.
* 3D-3,5/4-Trihydroxycyclohexane-1,2-dione => 5-Deoxy-D-glucuronate. 3D-3,5/4-Trihydroxycyclohexane-1,2-dione + H2O <=> 5-Deoxy-D-glucuronate (R08603, EC 3.7.1.22). Catalysed by 3D-(3,5/4)-trihydroxycyclohexane-1,2-dione acylhydrolase (decyclizing): STMDT2_42771.
* 5-Deoxy-D-glucuronate <=> 2-Deoxy-5-keto-D-gluconic acid (R08503, EC 5.3.1.30). Catalysed by 5-deoxy-glucuronate isomerase: STMDT2_42681.
* 2-Deoxy-5-keto-D-gluconic acid => 2-Deoxy-5-keto-D-gluconic acid 6-phosphate. 2-Deoxy-5-keto-D-gluconic acid + ATP <=> 2-Deoxy-5-keto-D-gluconic acid 6-phosphate + ADP (R05661, EC 2.7.1.92). Catalysed by 5-dehydro-2-deoxygluconokinase: STMDT2_42761.
* 3-Oxopropanoate => Acetyl-CoA. 3-Oxopropanoate + CoA + NAD+ <=> Acetyl-CoA + CO2 + NADH + H+ (R00705, EC 1.2.1.18, 1.2.1.27). Catalysed by malonate-semialdehyde dehydrogenase (acetylating) / methylmalonate-semialdehyde dehydrogenase: STMDT2_42691.
* 3-Oxopropanoate => Acetyl-CoA. 3-Oxopropanoate + CoA + NADP+ <=> Acetyl-CoA + CO2 + NADPH + H+ (R00706, EC 1.2.1.18). Catalysed by malonate-semialdehyde dehydrogenase (acetylating) / methylmalonate-semialdehyde dehydrogenase: STMDT2_42691.
* Glycerone phosphate => D-Glyceraldehyde 3-phosphate. D-Glyceraldehyde 3-phosphate <=> Glycerone phosphate (R01015, EC 5.3.1.1). Catalysed by triosephosphate isomerase (TIM): tpiA (STMDT2_39441).
* myo-Inositol 4-phosphate => myo-Inositol. myo-Inositol 4-phosphate + H2O <=> myo-Inositol + Orthophosphate (R01186, EC 3.1.3.25). Catalysed by myo-inositol-1(or 4)-monophosphatase: suhB.
* 1D-chiro-Inositol <=> 1-Keto-D-chiro-inositol. 1D-chiro-Inositol + NAD+ <=> 1-Keto-D-chiro-inositol + NADH + H+ (R09951, EC 1.1.1.369). Catalysed by myo-inositol 2-dehydrogenase / D-chiro-inositol 1-dehydrogenase: STMDT2_42721, STMDT2_42781.
* 1-Keto-D-chiro-inositol <=> 2,4,6/3,5-Pentahydroxycyclohexanone (R09952, EC 5.3.99.11). Catalysed by 2-keto-myo-inositol isomerase: STMDT2_42741, STMDT2_42801.

Compounds on the reference map, across all species
Acetyl-CoA; D-Glucose 6-phosphate; Glycerone phosphate; D-Glyceraldehyde 3-phosphate; myo-Inositol; D-Glucuronate; 3-Oxopropanoate; D-Tagaturonate; 1,2-Diacyl-sn-glycerol; 2,4,6/3,5-Pentahydroxycyclohexanone; Inositol 1-phosphate; 1-Phosphatidyl-D-myo-inositol; Phytic acid; 1D-myo-Inositol 1,4-bisphosphate; 1D-myo-Inositol 1,3,4-trisphosphate; D-myo-Inositol 1,4,5-trisphosphate; 1D-myo-Inositol 1,3,4,5-tetrakisphosphate; 1-Phosphatidyl-1D-myo-inositol 4-phosphate; 1D-myo-Inositol 1,3,4,5,6-pentakisphosphate; myo-Inositol 4-phosphate; D-Bornesitol; L-Bornesitol; 1D-myo-Inositol 3-phosphate; D-myo-Inositol 1,3-bisphosphate; D-myo-Inositol 3,4-bisphosphate; 3D-3,5/4-Trihydroxycyclohexane-1,2-dione; 1D-myo-Inositol 1,3,4,6-tetrakisphosphate; 1D-myo-Inositol 3,4,5,6-tetrakisphosphate; 1-Phosphatidyl-1D-myo-inositol 3-phosphate; D-myo-Inositol 1,2,4,5,6-pentakisphosphate; Inositol 1,2,3,5,6-pentakisphosphate; 1-Phosphatidyl-D-myo-inositol 4,5-bisphosphate; Phosphatidylinositol-3,4,5-trisphosphate; scyllo-Inositol; 2-Deoxy-5-keto-D-gluconic acid; 2-Deoxy-5-keto-D-gluconic acid 6-phosphate; 1-Phosphatidyl-1D-myo-inositol 3,4-bisphosphate; 1D-myo-Inositol 1,4,5,6-tetrakisphosphate; 1-Phosphatidyl-1D-myo-inositol 3,5-bisphosphate; 1-Phosphatidyl-1D-myo-inositol 5-phosphate; 5-Deoxy-D-glucuronate; CDP-1L-myo-inositol; Bis(1L-myo-inositol)-3,1'-phosphate 1-phosphate; 1D-chiro-Inositol; 1-Keto-D-chiro-inositol; 3-Dehydro-scyllo-inosose; 5-Dehydro-L-gluconate

The pathway described above: Inositol phosphate metabolism - Salmonella enterica subsp. enterica serovar Typhimurium DT2
KEGG pathway senr00562
Class: Metabolism > Carbohydrate metabolism

Related pathways
* Glycolysis / Gluconeogenesis; Citrate cycle (TCA cycle); Pentose and glucuronate interconversions; Glycerophospholipid metabolism
